One subsystem of NP_bin_27_pep (JianfengLiu1/Biohydrogen_GEMs_iMeta), a genome-scale metabolic model of an organism or community that the file does not name: 4 reactions and 3 genes.
The model file names no subsystems; reactions are grouped by the subsystem or pathway that their identifiers have in BiGG, VMH, KEGG or MetaCyc, so a group may be only a fragment of its pathway.

1. Agmatine deaminase, EC 3.5.3.12
   Agmatine + H2O → N-Carbamoylputrescine + Ammonium  (cytosol)
   Genes: NP_bin_27_GM001792
   Rhea 18037, 18038; KEGG R01416; MetaNetX MNXR95529

2. N-carbamoylputrescine amidohydrolase
   N-Carbamoylputrescine + 2 H2O + H+ → Bicarbonate + Ammonium + Putrescine  (cytosol)
   Genes: NP_bin_27_GM001227
   MetaNetX MNXR96483

3. Nitrite Reductase (NADPH), EC 1.7.1.4
   5 H+ + 3 NADPH + Nitrite → 2 H2O + 3 NADP+ + Ammonium  (cytosol)
   Genes: NP_bin_27_GM000161
   Rhea 24632, 24633; KEGG R00789; MetaNetX MNXR102063

4. Tyramine:oxygen oxidoreductase(deaminating)(flavin-containing) (periplasm), EC 1.4.3.21, 1.4.3.22, 1.4.3.4, 1.4.9.2, 1.4.99.4
   H2O + O2 + Tyramine → 4-Hydroxyphenylacetaldehyde + Hydrogen peroxide + Ammonium  (periplasm)
   Rhea 30591, 30592; KEGG R02382; MetaNetX MNXR104996

Genes: NP_bin_27_GM001792, NP_bin_27_GM001227, NP_bin_27_GM000161

Subsystem: Nitrogen metabolism